Pathway: Fatty acid metabolism - Georgenia yuyongxinii
KEGG pathway gyu01212
Organism: Georgenia yuyongxinii (Prokaryotes > Bacteria > Actinomycetota > Georgenia)
Projected from a reference pathway through KEGG orthologs, so not all of it need apply to this organism.
Class: Pathway map

Fatty acid biosynthesis, initiation (module M00082, partly present):
Step 1: Acetyl-CoA => Malonyl-CoA. ATP + Acetyl-CoA + HCO3- <=> ADP + Orthophosphate + Malonyl-CoA (R00742, EC 6.4.1.2). Catalysed by acetyl-CoA/propionyl-CoA/long-chain acyl-CoA carboxylase, biotin carboxylase, biotin carboxyl carrier protein: FE374_04720, FE374_10675.
Step 2: Malonyl-CoA => Malonyl-[acyl-carrier protein]. Malonyl-CoA + Acyl-carrier protein <=> CoA + Malonyl-[acyl-carrier protein] (R01626, EC 2.3.1.39). Catalysed by [acyl-carrier-protein] S-malonyltransferase: FE374_09470.
Step 3: From the substrate of step 1: Acetyl-CoA => Acetyl-[acyl-carrier protein]. Reaction R01624. No gene is listed for this step.
Step 4: Acetyl-[acyl-carrier protein] + Malonyl-[acyl-carrier protein] => Acetoacetyl-[acp]. Acetyl-[acyl-carrier protein] + Malonyl-[acyl-carrier protein] <=> Acetoacetyl-[acp] + CO2 + Acyl-carrier protein (R04355, EC 2.3.1.179). Catalysed by 3-oxoacyl-[acyl-carrier-protein] synthase II: FE374_09455, FE374_13135.
  Alternative to steps 3-4: Acetyl-CoA + Malonyl-[acyl-carrier protein] => Acetoacetyl-[acp]. Acetyl-CoA + Malonyl-[acyl-carrier protein] <=> Acetoacetyl-[acp] + CoA + CO2 (R10707, EC 2.3.1.180). Catalysed by 3-oxoacyl-[acyl-carrier-protein] synthase III: FE374_09465.

Further reactions:
  Acetoacetyl-[acp] => (3R)-3-Hydroxybutanoyl-[acyl-carrier protein]. (3R)-3-Hydroxybutanoyl-[acyl-carrier protein] + NADP+ <=> Acetoacetyl-[acp] + NADPH + H+ (R04533, EC 1.1.1.100). Catalysed by 3-oxoacyl-[acyl-carrier protein] reductase: FE374_17060.
  Butyryl-[acp] + Malonyl-[acyl-carrier protein] => 3-Oxohexanoyl-[acp]. Butyryl-[acp] + Malonyl-[acyl-carrier protein] <=> 3-Oxohexanoyl-[acp] + CO2 + Acyl-carrier protein (R04952, EC 2.3.1.179). Catalysed by 3-oxoacyl-[acyl-carrier-protein] synthase II: FE374_09455, FE374_13135.
  3-Oxohexanoyl-[acp] => (3R)-3-Hydroxyhexanoyl-[acyl-carrier protein]. (3R)-3-Hydroxyhexanoyl-[acyl-carrier protein] + NADP+ <=> 3-Oxohexanoyl-[acp] + NADPH + H+ (R04953, EC 1.1.1.100). Catalysed by 3-oxoacyl-[acyl-carrier protein] reductase: FE374_17060.
  Hexanoyl-[acp] + Malonyl-[acyl-carrier protein] => 3-Oxooctanoyl-[acp]. Hexanoyl-[acp] + Malonyl-[acyl-carrier protein] <=> 3-Oxooctanoyl-[acp] + CO2 + Acyl-carrier protein (R04957, EC 2.3.1.179). Catalysed by 3-oxoacyl-[acyl-carrier-protein] synthase II: FE374_09455, FE374_13135.
  3-Oxooctanoyl-[acp] => (3R)-3-Hydroxyoctanoyl-[acyl-carrier protein]. (3R)-3-Hydroxyoctanoyl-[acyl-carrier protein] + NADP+ <=> 3-Oxooctanoyl-[acp] + NADPH + H+ (R04536, EC 1.1.1.100). Catalysed by 3-oxoacyl-[acyl-carrier protein] reductase: FE374_17060.
  Octanoyl-[acp] + Malonyl-[acyl-carrier protein] => 3-Oxodecanoyl-[acp]. Octanoyl-[acp] + Malonyl-[acyl-carrier protein] <=> 3-Oxodecanoyl-[acp] + CO2 + Acyl-carrier protein (R04960, EC 2.3.1.179). Catalysed by 3-oxoacyl-[acyl-carrier-protein] synthase II: FE374_09455, FE374_13135.
  3-Oxodecanoyl-[acp] => (3R)-3-Hydroxydecanoyl-[acyl-carrier protein]. (3R)-3-Hydroxydecanoyl-[acyl-carrier protein] + NADP+ <=> 3-Oxodecanoyl-[acp] + NADPH (R04534, EC 1.1.1.100). Catalysed by 3-oxoacyl-[acyl-carrier protein] reductase: FE374_17060.
  Decanoyl-[acp] + Malonyl-[acyl-carrier protein] => 3-Oxododecanoyl-[acp]. Decanoyl-[acp] + Malonyl-[acyl-carrier protein] <=> 3-Oxododecanoyl-[acp] + CO2 + Acyl-carrier protein (R04963, EC 2.3.1.179). Catalysed by 3-oxoacyl-[acyl-carrier-protein] synthase II: FE374_09455, FE374_13135.
  3-Oxododecanoyl-[acp] => (3R)-3-Hydroxydodecanoyl-[acyl-carrier protein]. (3R)-3-Hydroxydodecanoyl-[acyl-carrier protein] + NADP+ <=> 3-Oxododecanoyl-[acp] + NADPH + H+ (R04964, EC 1.1.1.100). Catalysed by 3-oxoacyl-[acyl-carrier protein] reductase: FE374_17060.
  Dodecanoyl-[acyl-carrier protein] + Malonyl-[acyl-carrier protein] => 3-Oxotetradecanoyl-[acp]. Dodecanoyl-[acyl-carrier protein] + Malonyl-[acyl-carrier protein] <=> 3-Oxotetradecanoyl-[acp] + CO2 + Acyl-carrier protein (R04726, EC 2.3.1.179). Catalysed by 3-oxoacyl-[acyl-carrier-protein] synthase II: FE374_09455, FE374_13135.
  3-Oxotetradecanoyl-[acp] => (3R)-3-Hydroxytetradecanoyl-[acyl-carrier protein]. (3R)-3-Hydroxytetradecanoyl-[acyl-carrier protein] + NADP+ <=> 3-Oxotetradecanoyl-[acp] + NADPH + H+ (R04566, EC 1.1.1.100). Catalysed by 3-oxoacyl-[acyl-carrier protein] reductase: FE374_17060.
  Tetradecanoyl-[acp] + Malonyl-[acyl-carrier protein] => 3-Oxohexadecanoyl-[acp]. Tetradecanoyl-[acp] + Malonyl-[acyl-carrier protein] <=> 3-Oxohexadecanoyl-[acp] + CO2 + Acyl-carrier protein (R04968, EC 2.3.1.179). Catalysed by 3-oxoacyl-[acyl-carrier-protein] synthase II: FE374_09455, FE374_13135.
  3-Oxohexadecanoyl-[acp] => (3R)-3-Hydroxypalmitoyl-[acyl-carrier protein]. (3R)-3-Hydroxypalmitoyl-[acyl-carrier protein] + NADP+ <=> 3-Oxohexadecanoyl-[acp] + NADPH + H+ (R04543, EC 1.1.1.100). Catalysed by 3-oxoacyl-[acyl-carrier protein] reductase: FE374_17060.
  Palmitoyl-CoA => trans-Hexadec-2-enoyl-CoA. Palmitoyl-CoA + FAD <=> trans-Hexadec-2-enoyl-CoA + FADH2 (R01279, EC 1.3.3.6). Catalysed by acyl-CoA oxidase: FE374_17045.
  Tetradecanoyl-CoA => trans-Tetradec-2-enoyl-CoA. Tetradecanoyl-CoA + FAD <=> trans-Tetradec-2-enoyl-CoA + FADH2 (R03990, EC 1.3.3.6). Catalysed by acyl-CoA oxidase: FE374_17045.
  Lauroyl-CoA => 2-trans-Dodecenoyl-CoA. Lauroyl-CoA + FAD <=> 2-trans-Dodecenoyl-CoA + FADH2 (R03857, EC 1.3.3.6). Catalysed by acyl-CoA oxidase: FE374_17045.
  Decanoyl-CoA => trans-Dec-2-enoyl-CoA. Decanoyl-CoA + FAD <=> trans-Dec-2-enoyl-CoA + FADH2 (R04754, EC 1.3.3.6). Catalysed by acyl-CoA oxidase: FE374_17045.
  Octanoyl-CoA => trans-Oct-2-enoyl-CoA. Octanoyl-CoA + FAD <=> trans-Oct-2-enoyl-CoA + FADH2 (R03777, EC 1.3.3.6). Catalysed by acyl-CoA oxidase: FE374_17045.
  Hexanoyl-CoA => trans-Hex-2-enoyl-CoA. Hexanoyl-CoA + FAD <=> trans-Hex-2-enoyl-CoA + FADH2 (R04751, EC 1.3.3.6). Catalysed by acyl-CoA oxidase: FE374_17045.
  3-Oxohexanoyl-CoA <=> Butanoyl-CoA + Acetyl-CoA. Acetyl-CoA + Butanoyl-CoA <=> CoA + 3-Oxohexanoyl-CoA (R01177, EC 2.3.1.9). Catalysed by acetyl-CoA C-acetyltransferase: FE374_14370, FE374_17055, FE374_17380.
  Butanoyl-CoA <=> Crotonoyl-CoA. Butanoyl-CoA + FAD <=> FADH2 + Crotonoyl-CoA (R01175, EC 1.3.3.6). Catalysed by acyl-CoA oxidase: FE374_17045.
  Acetoacetyl-CoA <=> Acetyl-CoA. 2 Acetyl-CoA <=> CoA + Acetoacetyl-CoA (R00238, EC 2.3.1.9). Catalysed by acetyl-CoA C-acetyltransferase: FE374_14370, FE374_17055, FE374_17380.
  (6Z,9Z,12Z,15Z,18Z,21Z)-Tetracosahexaenoyl-CoA => (2E,6Z,9Z,12Z,15Z,18Z,21Z)-Tetracosaheptaenoyl-CoA. (6Z,9Z,12Z,15Z,18Z,21Z)-Tetracosahexaenoyl-CoA + Oxygen <=> (2E,6Z,9Z,12Z,15Z,18Z,21Z)-Tetracosaheptaenoyl-CoA + Hydrogen peroxide (R07934, EC 1.3.3.6). Catalysed by acyl-CoA oxidase: FE374_17045.
  (6Z,9Z,12Z,15Z,18Z)-Tetracosapentaenoyl-CoA => (2E,6Z,9Z,12Z,15Z,18Z)-Tetracosahexaenoyl-CoA. (6Z,9Z,12Z,15Z,18Z)-Tetracosapentaenoyl-CoA + Oxygen <=> (2E,6Z,9Z,12Z,15Z,18Z)-Tetracosahexaenoyl-CoA + Hydrogen peroxide (R07950, EC 1.3.3.6). Catalysed by acyl-CoA oxidase: FE374_17045.
  Hexadecanoic acid => Palmitoyl-CoA. ATP + Hexadecanoic acid + CoA <=> AMP + Palmitoyl-CoA + Diphosphate (R01280, EC 6.2.1.3). Catalysed by long-chain-fatty-acid---CoA ligase: FE374_05850, FE374_06490, FE374_08405.
  Hexadecanoyl-[acp] => 3-Oxostearoyl-[acp]. Hexadecanoyl-[acp] + Malonyl-[acyl-carrier protein] <=> 3-Oxostearoyl-[acp] + Acyl-carrier protein + CO2 (R07762, EC 2.3.1.179). Catalysed by 3-oxoacyl-[acyl-carrier-protein] synthase II: FE374_09455, FE374_13135.
  3-Oxostearoyl-[acp] => (3R)-3-Hydroxyoctadecanoyl-[acyl-carrier protein]. 3-Oxostearoyl-[acp] + NADPH + H+ <=> (3R)-3-Hydroxyoctadecanoyl-[acyl-carrier protein] + NADP+ (R07763, EC 1.1.1.100). Catalysed by 3-oxoacyl-[acyl-carrier protein] reductase: FE374_17060.

Modules complete in this genome:
  beta-Oxidation, acyl-CoA synthesis (M00086)
